Lactobacillus reuteri CF48-3A (Tjmoutinho/Lactobacillus): Valine, leucine and isoleucine degradation
Organism: Limosilactobacillus reuteri CF48-3A
6 reactions and 2 genes.
The model file names no subsystems; reactions are grouped by the subsystem or pathway that their identifiers have in BiGG, VMH, KEGG or MetaCyc, so a group may be only a fragment of its pathway.

- NAD + 2-methyl-3-hydroxy-butyryl-CoA <-> NADH + H+ + 2-Methylacetoacetyl-CoA in the cytosol. (2S,3S)-3-hydroxy-2-methylbutanoyl-CoA:NAD+ oxidoreductase (EC 1.1.1.178, 1.1.1.35), encoded by 525341_._3_._peg_._303 or 525341_._3_._peg_._303.
- Acetyl-CoA + Propionyl-CoA <-> CoA + 2-Methylacetoacetyl-CoA in the cytosol. acetyl-CoA:propanoyl-CoA 2-C-acetyltransferase (EC 2.3.1.16, 2.3.1.9), encoded by 525341_._3_._peg_._260.
- 2-methyl-3-hydroxy-butyryl-CoA -> H2O + Tiglyl-CoA in the cytosol. (2S,3S)-3-Hydroxy-2-methylbutanoyl-CoA hydro-liase (EC 4.2.1.17), no gene assigned.
- HMG-CoA -> H2O + 3-Methylglutaconyl-CoA in the cytosol. (S)-3-Hydroxy-3-methylglutaryl-CoA hydro-lyase (trans-3-methylglutaconyl-CoA-forming) (EC 4.2.1.18), no gene assigned.
- ADP + Phosphate + H+ + 3-Methylglutaconyl-CoA -> ATP + H2CO3 + Dimethylacryloyl-CoA in the cytosol. 3-Methylcrotonoyl-CoA:carbon-dioxide ligase (ADP-forming) (EC 6.4.1.4), no gene assigned.
- 2-Oxoglutarate + L-Isoleucine -> L-Glutamate + 3MOP in the cytosol. L-Isoleucine:2-oxoglutarate aminotransferase (EC 2.6.1.42), no gene assigned.

Genes: 525341_._3_._peg_._303, 525341_._3_._peg_._260